Nucleotide interconversion in Staphylococcus aureus subsp aureus TW20
Subsystem of AGORA2 Staphylococcus aureus subsp aureus TW20, a genome-scale metabolic model of Staphylococcus aureus subsp aureus TW20, version 2.01. It holds 67 reactions and 34 genes.

reaction | equation | compartment | EC | gene rule | PMID
23PDE2: 2,3-Cyclic UMP 3-nucleotidohydrolase | 2,3-cyclic UMP(1-) + Water → 3-UMP(2-) + proton | cytosol | 3.1.4.16 | SATW20_RS00805 or SATW20_RS05460 | -
23PDE4: 2,3-Cyclic CMP 3-nucleotidohydrolase | 2,3-Cyclic CMP + Water → 3-cmp + proton | cytosol | 3.1.4.16 | SATW20_RS05460 or SATW20_RS00805 | -
23PDE7: 2,3-Cyclic AMP 3-nucleotidohydrolase | 2,3-Cyclic AMP + Water → 3-AMP(2-) + proton | cytosol | 3.1.4.16 | SATW20_RS05460 or SATW20_RS00805 | -
23PDE9: 2,3-Cyclic GMP 3-nucleotidohydrolase | 2,3-Cyclic GMP + Water → 3-GMP + proton | cytosol | 3.1.4.16 | SATW20_RS05460 or SATW20_RS00805 | -
ADK1: Adenylate Kinase | AMP + ATP ⇌ 2 ADP | cytosol | 2.7.4.3 | 663951.4.2504_17.peg | -
ADK2: adenylate kinase (Inorganic triphosphate) | AMP + triphosphate(5-) ⇌ ADP + Diphosphate | cytosol | 2.7.4.3 | SATW20_RS12955 | -
ADK3: Adentylate Kinase (GTP) | AMP + GTP ⇌ ADP + GDP | cytosol | 2.7.4.10, 2.7.4.4 | 663951.4.2504_17.peg | -
ADNCYC: Adenylate Cyclase | ATP → 3,5-cyclic AMP(1-) + Diphosphate | cytosol | 4.6.1.1 | SATW20_RS05360 or SATW20_RS05360 | -
ADPRDP: ADPribose Diphosphatase | ADPribose + Water → AMP + 2 proton + alpha-D-Ribose 5-phosphate | cytosol | 3.6.1.13 | SATW20_RS08080 | -
BPNT: 3, 5-Bisphosphate Nucleotidase | Water + adenosine 3,5-bismonophosphate(4-) → AMP + hydrogenphosphate | cytosol | 3.1.3.7, 3.1.3.97 | - | -
CYTDK1: ATPcytidine 5-Phosphotransferase | ATP + Cytidine → ADP + CMP + proton | cytosol | 2.7.1.213, 2.7.1.48 | SATW20_RS08650 | -
CYTDK2: cytidine kinase (GTP) | Cytidine + GTP → CMP + GDP + proton | cytosol | 2.7.1.213, 2.7.1.48 | SATW20_RS08650 | -
CYTK1: Cytidylate Kinase (CMP) | ATP + CMP ⇌ ADP + CDP | cytosol | 2.7.4.14, 2.7.4.25 | SATW20_RS07960 | -
ADK5: adenylate kinase (CTP) | AMP + CTP ⇌ ADP + CDP | cytosol | - | 663951.4.2504_17.peg | -
NDPK3: Nucleoside-Diphosphate Kinase (ATP:CDP) | ATP + CDP ⇌ ADP + CTP | cytosol | 2.7.4.6 | SATW20_RS07900 | -
RNTR3: ribonucleoside-triphosphate reductase (CTP) | CTP + Reduced thioredoxin → dCTP + Water + Oxidized thioredoxin | cytosol | 1.17.4.2 | SATW20_RS15150 | -
ADK8: adenylate kinase (dCTP) | AMP + dCTP ⇌ ADP + dCDP | cytosol | - | 663951.4.2504_17.peg | -
CYTK2: Cytidylate Kinase (dCMP) | ATP + dCMP ⇌ ADP + dCDP | cytosol | 2.7.4.13, 2.7.4.14, 2.7.4.25 | SATW20_RS07960 | -
NDPK7: Nucleoside-Diphosphate Kinase (ATP:dCDP) | ATP + dCDP ⇌ ADP + dCTP | cytosol | 2.7.4.6 | SATW20_RS07900 | -
RNDR3: Ribonucleoside-Diphosphate Reductase (CDP) | CDP + Reduced thioredoxin → dCDP + Water + Oxidized thioredoxin | cytosol | 1.17.4.1 | (SATW20_RS04300 or SATW20_RS11230) and (SATW20_RS04310 or SATW20_RS11210) and (SATW20_RS11215 or SATW20_RS11220 or SATW20_RS04305) | -
DURIK1: Deoxyuridine Kinase (ATP:Deoxyuridine) | ATP + Deoxyuridine → ADP + dUMP + proton | cytosol | 2.7.1.145, 2.7.1.21 | SATW20_RS12325 | -
TMDS: Thymidylate Synthase | dUMP + 5,10-Methylenetetrahydrofolate → 7,8-Dihydrofolate + dTMP | cytosol | 2.1.1.45 | 663951.4.1524_20.peg | -
DTMPK: DTMP Kinase | ATP + dTMP → ADP + dTDP | cytosol | 2.7.4.12, 2.7.4.13, 2.7.4.9 | SATW20_RS02885 | -
ADK10: adenylate kinase (dTTP) | AMP + dTTP ⇌ ADP + dTDP | cytosol | - | 663951.4.2504_17.peg | -
NDPK4: Nucleoside-Diphosphate Kinase (ATP:dTDP) | ATP + dTDP ⇌ ADP + dTTP | cytosol | 2.7.4.6 | SATW20_RS07900 | -
DURIPP: Deoxyuridine Phosphorylase | Deoxyuridine + hydrogenphosphate ⇌ 2-Deoxy-D-ribose 1-phosphate + uracil | cytosol | 2.4.2.1, 2.4.2.2, 2.4.2.3, 2.4.2.4 | (SATW20_RS12430 or SATW20_RS00760) or SATW20_RS12415 | -
INSH: Inosine hydrolase | Water + Inosine → Hypoxanthine + D-ribose | cytosol | 3.2.2.8 | SATW20_RS01275 | -
NDPK1: Nucleoside-Diphosphate Kinase (ATP:GDP) | ATP + GDP ⇌ ADP + GTP | cytosol | 2.7.4.6 | SATW20_RS07900 | -
NDPK2: Nucleoside-Diphosphate Kinase (ATP:UDP) | ATP + UDP ⇌ ADP + UTP | cytosol | 2.7.4.6 | 663951.4.1569_16.peg | -
CTPS1: CTP Synthase (NH3) | ATP + Ammonium + UTP → ADP + CTP + 2 proton + hydrogenphosphate | cytosol | 6.3.4.2 | SATW20_RS12365 | -
CYTDK4: UTPcytidine 5-phosphotransferase | Cytidine + UTP → CMP + proton + UDP | cytosol | 2.7.1.48 | SATW20_RS08650 | -
RNTR4: ribonucleoside-triphosphate reductase (UTP) | Reduced thioredoxin + UTP → dUTP + Water + Oxidized thioredoxin | cytosol | 1.17.4.2 | SATW20_RS15150 | -
ADK11: adenylate kinase (dUTP) | AMP + dUTP ⇌ ADP + dUDP | cytosol | - | 663951.4.2504_17.peg | -
NDPK6: Nucleoside-Diphosphate Kinase (ATP:dUDP) | ATP + dUDP ⇌ ADP + dUTP | cytosol | 2.7.4.6 | SATW20_RS07900 | -
UTPATPT: Uridine triphosphate:AMP phosphotransferase | AMP + UTP ⇌ ADP + UDP | cytosol | 2.7.4.10 | 663951.4.2504_17.peg | -
NTD7: 5-Nucleotidase (AMP) | AMP + Water → Adenosine + hydrogenphosphate | cytosol | 3.1.3.5 | SATW20_RS00125 | -
PUNP1: Purine-Nucleoside Phosphorylase (Adenosine) | Adenosine + hydrogenphosphate ⇌ Adenine + alpha-D-Ribose 1-phosphate | cytosol | 2.4.2.1 | SATW20_RS12430 or SATW20_RS00760 | -
PUNP7: Purine-Nucleoside Phosphorylase (Xanthosine) | hydrogenphosphate + xanthosine ⇌ alpha-D-Ribose 1-phosphate + Xanthine | cytosol | 2.4.2.-, 2.4.2.1 | SATW20_RS00760 or SATW20_RS12430 | -
RNDR1: Ribonucleoside-Diphosphate Reductase (ADP) | ADP + Reduced thioredoxin → dADP + Water + Oxidized thioredoxin | cytosol | 1.17.4.1 | (SATW20_RS04300 or SATW20_RS11230) and (SATW20_RS11220 or SATW20_RS04305 or SATW20_RS11215) and (SATW20_RS11210 or SATW20_RS04310) | -
ADK7: adenylate kinase (dATP) | AMP + dATP ⇌ ADP + dADP | cytosol | - | 663951.4.2504_17.peg | -
GK2: guanylate kinase (GMPdATP) | dATP + GMP ⇌ dADP + GDP | cytosol | 2.7.4.8 | SATW20_RS06465 | -
NDPK8: Nucleoside-Diphosphate Kinase (ATP:dADP) | ATP + dADP ⇌ ADP + dATP | cytosol | 2.7.4.6 | SATW20_RS07900 | -
r0345: ATP:AMP Phosphotransferase Ec:2.7.4.11 | ATP + dAMP(2-) ⇌ ADP + dADP | cytosol | 2.7.4.11 | SATW20_RS12955 | -
RNDR2: Ribonucleoside-Diphosphate Reductase (GDP) | GDP + Reduced thioredoxin → dGDP + Water + Oxidized thioredoxin | cytosol | 1.17.4.1 | (SATW20_RS04300 or SATW20_RS11230) and (SATW20_RS11210 or SATW20_RS04310) and (SATW20_RS04305 or SATW20_RS11220 or SATW20_RS11215) | -
ADK9: adenylate kinase (dGTP) | AMP + dGTP ⇌ ADP + dGDP | cytosol | - | 663951.4.2504_17.peg | -
DGK1: Deoxyguanylate Kinase (dGMP:ATP) | ATP + dGMP ⇌ ADP + dGDP | cytosol | 2.7.4.12, 2.7.4.13, 2.7.4.8 | SATW20_RS06465 | -
NDPK5: Nucleoside-Diphosphate Kinase (ATP:dGDP) | ATP + dGDP ⇌ ADP + dGTP | cytosol | 2.7.4.6 | SATW20_RS07900 | -
RNDR4: Ribonucleoside-Diphosphate Reductase (UDP) | Reduced thioredoxin + UDP → dUDP + Water + Oxidized thioredoxin | cytosol | 1.17.4.1 | (SATW20_RS04300 or SATW20_RS11230) and (SATW20_RS11210 or SATW20_RS04310) and (SATW20_RS04305 or SATW20_RS11220 or SATW20_RS11215) | -
RNTR1: ribonucleoside-triphosphate reductase (ATP) | ATP + Reduced thioredoxin → dATP + Water + Oxidized thioredoxin | cytosol | 1.17.4.2 | SATW20_RS15150 | -
RNTR2: ribonucleoside-triphosphate reductase (GTP) | GTP + Reduced thioredoxin → dGTP + Water + Oxidized thioredoxin | cytosol | 1.17.4.2 | SATW20_RS15150 | -
TMDK1: Thymidine Kinase (ATP:Thymidine) | ATP + Thymidine → ADP + dTMP + proton | cytosol | 2.7.1.145, 2.7.1.21 | SATW20_RS12325 | -
URIDK1: uridylate kinase (UMP) | ATP + UMP → ADP + UDP | cytosol | 2.7.4.22 | - | -
ADSS: Adenylosuccinate Synthase | L-aspartate + GTP + IMP → N6-(1,2-Dicarboxyethyl)-AMP + GDP + 2 proton + hydrogenphosphate | cytosol | 6.3.4.4 | 663951.4.18.peg | -
CYTDK3: ITPcytidine 5-phosphotransferase | Cytidine + ITP(3-) → CMP + proton + IDP(3-) | cytosol | 2.7.4.14 | SATW20_RS07960 | -
NDPK9: Nucleoside-Diphosphate Kinase (ATP:IDP) | ATP + IDP(3-) ⇌ ADP + ITP(3-) | cytosol | 2.7.4.6 | SATW20_RS07900 | -
DADNK: Deoxyadenosine Kinase | ATP + 2-deoxyadenosine → ADP + dAMP(2-) + proton | cytosol | 2.7.1.145, 2.7.1.74, 2.7.1.76 | (SATW20_RS03355 or SATW20_RS03350) and (SATW20_RS03350 or SATW20_RS03355) | -
NTD6: 5-Nucleotidase (dAMP) | dAMP(2-) + Water → 2-deoxyadenosine + hydrogenphosphate | cytosol | 3.1.3.5, 3.1.3.89 | SATW20_RS00125 | -
GK1: Guanylate Kinase (GMP:ATP) | ATP + GMP ⇌ ADP + GDP | cytosol | 2.7.4.8 | SATW20_RS06465 | -
GMPR: GMP Reductase | GMP + 2 proton + Nicotinamide adenine dinucleotide phosphate - reduced → IMP + Nicotinamide adenine dinucleotide phosphate + Ammonium | cytosol | 1.7.1.7 | 663951.4.1426.peg | -
IMPD: IMP Dehydrogenase | Water + IMP + Nicotinamide adenine dinucleotide → proton + Nicotinamide adenine dinucleotide - reduced + Xanthosine 5-phosphate | cytosol | 1.1.1.205 | 663951.4.484_19.peg | -
GMPS2: GMP Synthase | ATP + L-glutamine + Water + Xanthosine 5-phosphate → AMP + L-glutamate + GMP + 2 proton + Diphosphate | cytosol | 6.3.5.2 | 663951.4.483_17.peg | -
NTD9: 5-Nucleotidase (GMP) | GMP + Water → Guanosine + hydrogenphosphate | cytosol | 3.1.3.5 | SATW20_RS00125 | -
GNNUC: Guanosine ribohydrolase | Guanosine + Water → Guanine + D-ribose | cytosol | 3.2.2.1 | SATW20_RS01275 | -
NTD10: 5-Nucleotidase (XMP) | Water + Xanthosine 5-phosphate → hydrogenphosphate + xanthosine | cytosol | 3.1.3.5 | SATW20_RS00125 | -
XTSNH: Xanthosine hydrolase | Water + xanthosine → D-ribose + Xanthine | cytosol | 3.2.2.8 | SATW20_RS01275 | -
NTD8: 5-Nucleotidase (dGMP) | dGMP + Water → Deoxyguanosine + hydrogenphosphate | cytosol | 3.1.3.5, 3.1.3.89 | SATW20_RS00125 | -
r0456: ATP:Deoxyguanosine 5-Phosphotransferase | ATP + Deoxyguanosine → ADP + dGMP + proton | cytosol | 2.7.1.113 | (SATW20_RS03350 or SATW20_RS03355) and (SATW20_RS03355 or SATW20_RS03350) | -

Genes: SATW20_RS00805, SATW20_RS05460, 663951.4.2504_17.peg, SATW20_RS12955, SATW20_RS05360, SATW20_RS08080, 663951.4.18.peg, SATW20_RS12365, SATW20_RS08650, SATW20_RS07960, SATW20_RS03355, SATW20_RS03350, SATW20_RS06465, SATW20_RS02885, SATW20_RS12325, SATW20_RS12430, SATW20_RS00760, SATW20_RS12415, 663951.4.1426.peg, 663951.4.483_17.peg, SATW20_RS01275, 663951.4.484_19.peg, SATW20_RS07900, 663951.4.1569_16.peg, SATW20_RS00125, SATW20_RS04300, SATW20_RS11230, SATW20_RS11220, SATW20_RS04305, SATW20_RS11215, SATW20_RS11210, SATW20_RS04310, SATW20_RS15150, 663951.4.1524_20.peg